AGORA2 Leuconostoc gelidum JB7: Inositol phosphate metabolism
Organism: Leuconostoc gelidum JB7
3 reactions and 1 gene.
Reactions are grouped by the subsystem they have in other AGORA2 strains.

- H2O + 1D-myo-inositol 1-phosphate(2-) -> myo-inositol + phosphate in the cytoplasm. Myo-Inositol 1-Phosphatase (EC 3.1.3.25), encoded by g.25724.CDS.34.
- H2O + 1D-myo-inositol 3-phosphate(2-) -> myo-inositol + phosphate in the cytoplasm. Myo-Inositol 3-Phosphatase (EC 3.1.3.25), encoded by g.25724.CDS.34.
- H2O + 1D-myo-inositol 4-phosphate(2-) -> myo-inositol + phosphate in the cytoplasm. Myo-Inositol 4-Phosphatase (EC 3.1.3.25), encoded by g.25724.CDS.34.